One subsystem of Path2Models BMID000000141443, a genome-scale metabolic model of Neisseria meningitidis serogroup C / serotype 2a (strain ATCC 700532 / FAM18): 1 reaction and 1 gene.
The model assigns no subsystems; reactions are grouped by the KEGG pathway of their KEGG reaction, so a group may be only a fragment of its pathway. Arrows are two-way because the pipeline did not curate directions.

1. delta2-isopentenyl-diphosphate:tRNA isopentenyltransferase, EC 2.5.1.75, 2.5.1.8
   Dimethylallyl diphosphate + polynucleotide <-> diphosphate(3-) + tRNA containing 6-isopentenyladenosine  (intracellular)
   Genes: NMC0912

Subsystem: Zeatin biosynthesis